One subsystem of blankName (saracardoso/Metabolic_Models), a genome-scale metabolic model of Homo sapiens: 55 reactions and 11 genes.

reaction | equation | compartment | EC | gene rule | PMID
MAR02942 | AMP + lauroyl-CoA + PPi => ATP + CoA + lauric acid | endoplasmic reticulum | 6.2.1.3 | ACSL4 or ACSBG1 or ACSL3 or ACSBG2 or SLC27A2 or ACSL1 or ACSL6 or ACSL5 or MEIKIN | - Closed in the default model.
MAR02943 | AMP + PPi + tridecanoyl-CoA => ATP + CoA + tridecylic acid | endoplasmic reticulum | 6.2.1.3 | ACSL4 or ACSBG1 or ACSL3 or ACSBG2 or SLC27A2 or ACSL1 or ACSL6 or ACSL5 or MEIKIN | - Closed in the default model.
MAR02944 | AMP + myristoyl-CoA + PPi => ATP + CoA + myristic acid | endoplasmic reticulum | 6.2.1.3 | ACSL4 or ACSBG1 or ACSL3 or ACSBG2 or SLC27A2 or ACSL1 or ACSL6 or ACSL5 or MEIKIN | - Closed in the default model.
MAR02945 | 5-tetradecenoyl-CoA + AMP + PPi => ATP + CoA + physeteric acid | endoplasmic reticulum | 6.2.1.3 | ACSL4 or ACSBG1 or ACSL3 or ACSBG2 or SLC27A2 or ACSL1 or ACSL6 or ACSL5 or MEIKIN | - Closed in the default model.
MAR02946 | (9E)-tetradecenoic acid + ATP + CoA => (9E)-tetradecenoyl-CoA + AMP + PPi | endoplasmic reticulum | 6.2.1.3 | ACSL4 or ACSBG1 or ACSL3 or ACSBG2 or SLC27A2 or ACSL1 or ACSL6 or ACSL5 or MEIKIN | - Closed in the default model.
MAR02947 | (7Z)-tetradecenoic acid + ATP + CoA => (7Z)-tetradecenoyl-CoA + AMP + PPi | endoplasmic reticulum | 6.2.1.3 | ACSL4 or ACSBG1 or ACSL3 or ACSBG2 or SLC27A2 or ACSL1 or ACSL6 or ACSL5 or MEIKIN | - Closed in the default model.
MAR02948 | AMP + pentadecanoyl-CoA + PPi => ATP + CoA + pentadecylic acid | endoplasmic reticulum | 6.2.1.3 | ACSL4 or ACSBG1 or ACSL3 or ACSBG2 or SLC27A2 or ACSL1 or ACSL6 or ACSL5 or MEIKIN | - Closed in the default model.
MAR02949 | AMP + palmitoyl-CoA + PPi => ATP + CoA + palmitate | endoplasmic reticulum | 6.2.1.3 | ACSL4 or ACSBG1 or ACSL3 or ACSBG2 or SLC27A2 or ACSL1 or ACSL6 or ACSL5 or MEIKIN | 8584017, 10548543, 17379924, 17681178, 10548543 Closed in the default model.
MAR02951 | 7-hexadecenoyl-CoA + AMP + PPi => 7-palmitoleic acid + ATP + CoA | endoplasmic reticulum | 6.2.1.3 | ACSL4 or ACSBG1 or ACSL3 or ACSBG2 or SLC27A2 or ACSL1 or ACSL6 or ACSL5 or MEIKIN | - Closed in the default model.
MAR02952 | AMP + palmitoleoyl-CoA + PPi => ATP + CoA + palmitolate | endoplasmic reticulum | 6.2.1.3 | ACSL4 or ACSBG1 or ACSL3 or ACSBG2 or SLC27A2 or ACSL1 or ACSL6 or ACSL5 or MEIKIN | 8584017, 9784915, 10479480 Closed in the default model.
MAR02954 | AMP + heptadecanoyl-CoA + PPi => ATP + CoA + margaric acid | endoplasmic reticulum | 6.2.1.3 | ACSL4 or ACSBG1 or ACSL3 or ACSBG2 or SLC27A2 or ACSL1 or ACSL6 or ACSL5 or MEIKIN | - Closed in the default model.
MAR02955 | (10Z)-heptadecenoic acid + ATP + CoA => (10Z)-heptadecenoyl-CoA + AMP + PPi | endoplasmic reticulum | 6.2.1.3 | ACSL4 or ACSBG1 or ACSL3 or ACSBG2 or SLC27A2 or ACSL1 or ACSL6 or ACSL5 or MEIKIN | - Closed in the default model.
MAR02956 | 9-heptadecenoyl-CoA + AMP + PPi => 9-heptadecylenic acid + ATP + CoA | endoplasmic reticulum | 6.2.1.3 | ACSL4 or ACSBG1 or ACSL3 or ACSBG2 or SLC27A2 or ACSL1 or ACSL6 or ACSL5 or MEIKIN | - Closed in the default model.
MAR02957 | AMP + PPi + stearoyl-CoA => ATP + CoA + stearate | endoplasmic reticulum | 6.2.1.3 | ACSL4 or ACSBG1 or ACOT2 or ACSL3 or ACSBG2 or SLC27A2 or ACSL1 or ACSL6 or ACOT4 or ACSL5 or MEIKIN | 8584017 Closed in the default model.
MAR02959 | ATP + CoA + oleate => AMP + oleoyl-CoA + PPi | endoplasmic reticulum | 6.2.1.3 | ACSL4 or ACSBG1 or ACSL3 or ACSBG2 or SLC27A2 or ACSL1 or ACSL6 or ACSL5 or MEIKIN | 8584017 Closed in the default model.
MAR02961 | (9E)-octadecenoyl-CoA + AMP + PPi => ATP + CoA + elaidate | endoplasmic reticulum | 6.2.1.3 | ACSL4 or ACSBG1 or ACSL3 or ACSBG2 or SLC27A2 or ACSL1 or ACSL6 or ACSL5 or MEIKIN | - Closed in the default model.
MAR02962 | (13Z)-octadecenoic acid + ATP + CoA => (13Z)-octadecenoyl-CoA + AMP + PPi | endoplasmic reticulum | 6.2.1.3 | ACSL4 or ACSBG1 or ACSL3 or ACSBG2 or SLC27A2 or ACSL1 or ACSL6 or ACSL5 or MEIKIN | - Closed in the default model.
MAR02963 | AMP + cis-vaccenoyl-CoA + PPi => ATP + cis-vaccenic acid + CoA | endoplasmic reticulum | 6.2.1.3 | ACSL4 or ACSBG1 or ACSL3 or ACSBG2 or SLC27A2 or ACSL1 or ACSL6 or ACSL5 or MEIKIN | - Closed in the default model.
MAR02964 | (6Z,9Z)-octadecadienoic acid + ATP + CoA => (6Z,9Z)-octadecadienoyl-CoA + AMP + PPi | endoplasmic reticulum | 6.2.1.3 | ACSL4 or ACSBG1 or ACSL3 or ACSBG2 or SLC27A2 or ACSL1 or ACSL6 or ACSL5 or MEIKIN | - Closed in the default model.
MAR02965 | AMP + nonadecanoyl-CoA + PPi => ATP + CoA + nonadecylic acid | endoplasmic reticulum | 6.2.1.3 | ACSL4 or ACSBG1 or ACSL3 or ACSBG2 or SLC27A2 or ACSL1 or ACSL6 or ACSL5 or MEIKIN | - Closed in the default model.
MAR02966 | AMP + eicosanoyl-CoA + PPi => ATP + CoA + eicosanoate | endoplasmic reticulum | 6.2.1.3 | ACSL4 or ACSBG1 or ACSL3 or ACSBG2 or SLC27A2 or ACSL1 or ACSL6 or ACSL5 or MEIKIN | - Closed in the default model.
MAR02967 | (11Z)-eicosenoyl-CoA + AMP + PPi => ATP + cis-gondoic acid + CoA | endoplasmic reticulum | 6.2.1.3 | ACSL4 or ACSBG1 or ACSL3 or ACSBG2 or SLC27A2 or ACSL1 or ACSL6 or ACSL5 or MEIKIN | - Closed in the default model.
MAR02968 | (13Z)-eicosenoic acid + ATP + CoA => (13Z)-eicosenoyl-CoA + AMP + PPi | endoplasmic reticulum | 6.2.1.3 | ACSL4 or ACSBG1 or ACSL3 or ACSBG2 or SLC27A2 or ACSL1 or ACSL6 or ACSL5 or MEIKIN | - Closed in the default model.
MAR02969 | 9-eicosenoic acid + ATP + CoA => 9-eicosenoyl-CoA + AMP + PPi | endoplasmic reticulum | 6.2.1.3 | ACSL4 or ACSBG1 or ACSL3 or ACSBG2 or SLC27A2 or ACSL1 or ACSL6 or ACSL5 or MEIKIN | - Closed in the default model.
MAR02970 | (8Z,11Z)-eicosadienoyl-CoA + AMP + PPi => 8,11-eicosadienoic acid + ATP + CoA | endoplasmic reticulum | 6.2.1.3 | ACSL4 or ACSBG1 or ACSL3 or ACSBG2 or SLC27A2 or ACSL1 or ACSL6 or ACSL5 or MEIKIN | - Closed in the default model.
MAR02971 | (5Z,8Z,11Z)-eicosatrienoyl-CoA + AMP + PPi => ATP + CoA + mead acid | endoplasmic reticulum | 6.2.1.3 | ACSL4 or ACSBG1 or ACSL3 or ACSBG2 or SLC27A2 or ACSL1 or ACSL6 or ACSL5 or MEIKIN | - Closed in the default model.
MAR02972 | AMP + heneicosanoyl-CoA + PPi => ATP + CoA + henicosanoic acid | endoplasmic reticulum | 6.2.1.3 | ACSL4 or ACSBG1 or ACSL3 or ACSBG2 or SLC27A2 or ACSL1 or ACSL6 or ACSL5 or MEIKIN | - Closed in the default model.
MAR02973 | AMP + docosanoyl-CoA + PPi => ATP + behenic acid + CoA | endoplasmic reticulum | 6.2.1.3 | ACSL4 or ACSBG1 or ACSL3 or ACSBG2 or SLC27A2 or ACSL1 or ACSL6 or ACSL5 or MEIKIN | - Closed in the default model.
MAR02974 | (13Z)-docosenoyl-CoA + AMP + PPi => ATP + cis-erucic acid + CoA | endoplasmic reticulum | 6.2.1.3 | ACSL4 or ACSBG1 or ACSL3 or ACSBG2 or SLC27A2 or ACSL1 or ACSL6 or ACSL5 or MEIKIN | - Closed in the default model.
MAR02975 | (11Z)-docosenoyl-CoA + AMP + PPi => ATP + cis-cetoleic acid + CoA | endoplasmic reticulum | 6.2.1.3 | ACSL4 or ACSBG1 or ACSL3 or ACSBG2 or SLC27A2 or ACSL1 or ACSL6 or ACSL5 or MEIKIN | - Closed in the default model.
MAR02976 | AMP + PPi + tricosanoyl-CoA => ATP + CoA + tricosanoic acid | endoplasmic reticulum | 6.2.1.3 | ACSL4 or ACSBG1 or ACSL3 or ACSBG2 or SLC27A2 or ACSL1 or ACSL6 or ACSL5 or MEIKIN | - Closed in the default model.
MAR02977 | AMP + PPi + tetracosanoyl-CoA => ATP + CoA + lignocerate | endoplasmic reticulum | 6.2.1.3 | ACSL4 or ACSBG1 or ACSL3 or ACSBG2 or SLC27A2 or ACSL1 or ACSL6 or ACSL5 or MEIKIN | - Closed in the default model.
MAR02978 | (15Z)-tetracosenoyl-CoA + AMP + PPi => ATP + CoA + nervonic acid | endoplasmic reticulum | 6.2.1.3 | ACSL4 or ACSBG1 or ACSL3 or ACSBG2 or SLC27A2 or ACSL1 or ACSL6 or ACSL5 or MEIKIN | - Closed in the default model.
MAR02979 | AMP + hexacosanoyl-CoA + PPi => ATP + cerotic acid + CoA | endoplasmic reticulum | 6.2.1.3 | ACSL4 or ACSBG1 or ACSL3 or ACSBG2 or SLC27A2 or ACSL1 or ACSL6 or ACSL5 or MEIKIN | - Closed in the default model.
MAR02980 | AMP + hexacosenoyl-CoA + PPi => ATP + CoA + ximenic acid | endoplasmic reticulum | 6.2.1.3 | ACSL4 or ACSBG1 or ACSL3 or ACSBG2 or SLC27A2 or ACSL1 or ACSL6 or ACSL5 or MEIKIN | - Closed in the default model.
MAR02981 | AMP + linolenoyl-CoA + PPi => ATP + CoA + linolenate | endoplasmic reticulum | 6.2.1.3 | ACSL4 or ACSBG1 or ACSL3 or ACSBG2 or SLC27A2 or ACSL1 or ACSL6 or ACSL5 or MEIKIN | - Closed in the default model.
MAR02982 | (6Z,9Z,12Z,15Z)-octadecatetraenoyl-CoA + AMP + PPi => ATP + CoA + stearidonic acid | endoplasmic reticulum | 6.2.1.3 | ACSL4 or ACSBG1 or ACSL3 or ACSBG2 or SLC27A2 or ACSL1 or ACSL6 or ACSL5 or MEIKIN | - Closed in the default model.
MAR02983 | (8Z,11Z,14Z,17Z)-eicosatetraenoyl-CoA + AMP + PPi => ATP + CoA + omega-3-arachidonic acid | endoplasmic reticulum | 6.2.1.3 | ACSL4 or ACSBG1 or ACSL3 or ACSBG2 or SLC27A2 or ACSL1 or ACSL6 or ACSL5 or MEIKIN | - Closed in the default model.
MAR02984 | (5Z,8Z,11Z,14Z,17Z)-eicosapentaenoyl-CoA + AMP + PPi => ATP + CoA + EPA | endoplasmic reticulum | 6.2.1.3 | ACSL4 or ACSBG1 or ACSL3 or ACSBG2 or SLC27A2 or ACSL1 or ACSL6 or ACSL5 or MEIKIN | 10479480, 9784915, 10479480, 9784915 Closed in the default model.
MAR02985 | (7Z,10Z,13Z,16Z,19Z)-docosapentaenoyl-CoA + AMP + PPi => ATP + CoA + DPA | endoplasmic reticulum | 6.2.1.3 | ACSL4 or ACSBG1 or ACSL3 or ACSBG2 or SLC27A2 or ACSL1 or ACSL6 or ACSL5 or MEIKIN | - Closed in the default model.
MAR02986 | (9Z,12Z,15Z,18Z,21Z)-TPA + ATP + CoA => (9Z,12Z,15Z,18Z,21Z)-tetracosapentaenoyl-CoA + AMP + PPi | endoplasmic reticulum | 6.2.1.3 | ACSL4 or ACSBG1 or ACSL3 or ACSBG2 or SLC27A2 or ACSL1 or ACSL6 or ACSL5 or MEIKIN | - Closed in the default model.
MAR02987 | (6Z,9Z,12Z,15Z,18Z,21Z)-THA + ATP + CoA => (6Z,9Z,12Z,15Z,18Z,21Z)-tetracosahexaenoyl-CoA + AMP + PPi | endoplasmic reticulum | 6.2.1.3 | ACSL4 or ACSBG1 or ACSL3 or ACSBG2 or SLC27A2 or ACSL1 or ACSL6 or ACSL5 or MEIKIN | 9784915, 9784915 Closed in the default model.
MAR02988 | (4Z,7Z,10Z,13Z,16Z,19Z)-docosahexaenoyl-CoA + AMP + PPi => ATP + CoA + DHA | endoplasmic reticulum | 6.2.1.3 | ACSL4 or ACSBG1 or ACSL3 or ACSBG2 or SLC27A2 or ACSL1 or ACSL6 or ACSL5 or MEIKIN | - Closed in the default model.
MAR02989 | (11Z,14Z,17Z)-eicosatrienoic acid + ATP + CoA => (11Z,14Z,17Z)-eicosatrienoyl-CoA + AMP + PPi | endoplasmic reticulum | 6.2.1.3 | ACSL4 or ACSBG1 or ACSL3 or ACSBG2 or SLC27A2 or ACSL1 or ACSL6 or ACSL5 or MEIKIN | - Closed in the default model.
MAR02990 | 13,16,19-docosatrienoic acid + ATP + CoA => 13,16,19-docosatrienoyl-CoA + AMP + PPi | endoplasmic reticulum | 6.2.1.3 | ACSL4 or ACSBG1 or ACSL3 or ACSBG2 or SLC27A2 or ACSL1 or ACSL6 or ACSL5 or MEIKIN | - Closed in the default model.
MAR02991 | AMP + linoleoyl-CoA + PPi => ATP + CoA + linoleate | endoplasmic reticulum | 6.2.1.3 | ACSL4 or ACSBG1 or ACSL3 or ACSBG2 or SLC27A2 or ACSL1 or ACSL6 or ACSL5 or MEIKIN | 8584017 Closed in the default model.
MAR02992 | AMP + gamma-linolenoyl-CoA + PPi => ATP + CoA + gamma-linolenate | endoplasmic reticulum | 6.2.1.3 | ACSL4 or ACSBG1 or ACSL3 or ACSBG2 or SLC27A2 or ACSL1 or ACSL6 or ACSL5 or MEIKIN | 8584017 Closed in the default model.
MAR02994 | AMP + dihomo-gamma-linolenoyl-CoA + PPi => ATP + CoA + dihomo-gamma-linolenate | endoplasmic reticulum | 6.2.1.3 | ACSL4 or ACSBG1 or ACSL3 or ACSBG2 or SLC27A2 or ACSL1 or ACSL6 or ACSL5 or MEIKIN | - Closed in the default model.
MAR02996 | AMP + arachidonyl-CoA + PPi <=> arachidonate + ATP + CoA | endoplasmic reticulum | 6.2.1.3 | ACSL4 or ACSBG1 or ACSL3 or ACSBG2 or SLC27A2 or ACSL1 or ACSL6 or ACSL5 or MEIKIN | 8584017, 12525535, 11889465
MAR02998 | (7Z,10Z,13Z,16Z)-docosatetraenoyl-CoA + AMP + PPi => adrenic acid + ATP + CoA | endoplasmic reticulum | 6.2.1.3 | ACSL4 or ACSBG1 or ACSL3 or ACSBG2 or SLC27A2 or ACSL1 or ACSL6 or ACSL5 or MEIKIN | - Closed in the default model.
MAR02999 | (9Z,12Z,15Z,18Z)-TTA + ATP + CoA => (9Z,12Z,15Z,18Z)-tetracosatetraenoyl-CoA + AMP + PPi | endoplasmic reticulum | 6.2.1.3 | ACSL4 or ACSBG1 or ACSL3 or ACSBG2 or SLC27A2 or ACSL1 or ACSL6 or ACSL5 or MEIKIN | - Closed in the default model.
MAR03000 | (6Z,9Z,12Z,15Z,18Z)-TPA + ATP + CoA => (6Z,9Z,12Z,15Z,18Z)-tetracosapentaenoyl-CoA + AMP + PPi | endoplasmic reticulum | 6.2.1.3 | ACSL4 or ACSBG1 or ACSL3 or ACSBG2 or SLC27A2 or ACSL1 or ACSL6 or ACSL5 or MEIKIN | 10479480, 9784915, 10479480, 9784915 Closed in the default model.
MAR03001 | (4Z,7Z,10Z,13Z,16Z)-DPA + ATP + CoA => (4Z,7Z,10Z,13Z,16Z)-docosapentaenoyl-CoA + AMP + PPi | endoplasmic reticulum | 6.2.1.3 | ACSL4 or ACSBG1 or ACSL3 or ACSBG2 or SLC27A2 or ACSL1 or ACSL6 or ACSL5 or MEIKIN | - Closed in the default model.
MAR03002 | (11Z,14Z)-eicosadienoic acid + ATP + CoA => (11Z,14Z)-eicosadienoyl-CoA + AMP + PPi | endoplasmic reticulum | 6.2.1.3 | ACSL4 or ACSBG1 or ACSL3 or ACSBG2 or SLC27A2 or ACSL1 or ACSL6 or ACSL5 or MEIKIN | - Closed in the default model.
MAR03003 | (13Z,16Z)-docosadienoic acid + ATP + CoA => (13Z,16Z)-docosadienoyl-CoA + AMP + PPi | endoplasmic reticulum | 6.2.1.3 | ACSL4 or ACSBG1 or ACSL3 or ACSBG2 or SLC27A2 or ACSL1 or ACSL6 or ACSL5 or MEIKIN | - Closed in the default model.

Subsystem: Fatty acid activation (endoplasmic reticular)